AGORA2 Helicobacter pylori HP250ASii: Miscellaneous
Organism: Helicobacter pylori HP250ASii
12 reactions and 27 genes.
Reactions are grouped by the subsystem they have in other AGORA2 strains.

1. Amide hydrolase (AMDH)
   Amide + H2O <=> R total + Ammonium  (cytoplasm)
   Genes: HMPREF1442_RS06020

2. cyclic 2,3-diphosphoglycerate synthase (CSDPGS)
   2,3-bisphosphonato-D-glycerate(5-) + ATP + H+ <=> ADP + Cyclic 2,3-bisphospho-D-glycerate + phosphate  (cytoplasm)
   Genes: HMPREF1442_RS03680

3. D-Glyceraldehyde 3-phosphate phosphatase (GLYALDPP)
   L-arginine + Glyceraldehyde 3-phosphate <=> H+ + L-N2-(2-Carboxyethyl)arginine + phosphate  (cytoplasm)
   Genes: WP_001949609.1 or HMPREF1442_RS05495

4. Carboxylic Acid Dissociation (H2CO3D), EC 4.2.1.1
   CO2 + H2O <=> H+ + Bicarbonate  (cytoplasm)
   Genes: WP_000643007.1 or HMPREF1442_RS09030 or HMPREF1442_RS03515

5. Peptidylproline Cis-Trans-Isomerase (HMR_9492), EC 5.2.1.8
   Peptidylproline-(Omega=0) <=> Peptidylproline-(Omega=180)  (cytoplasm)
   Genes: WP_025448421.1

6. S-Adenosyl-L-Methionine:tRNA Guanine N7-Methyltransferase; (HMR_9520), EC 2.1.1.33
   tRNA-Containing-N7-Methylguanine + S-Adenosyl-L-homocysteine + H+ <=> tRNA-Guanine + S-Adenosyl-L-methionine  (cytoplasm)
   Genes: WP_001950289.1 or WP_001949468.1 or WP_001950291.1 or WP_001949899.1 or WP_001983541.1 or WP_001949902.1 or WP_001982671.1 or WP_001949414.1 or WP_001983766.1 or WP_001949482.1 or WP_001950241.1

7. Aminoacyl-tRNA Aminoacylhydrolase (HMR_9522), EC 3.1.1.29
   N-Substituted-Aminoacyl-tRNA + H2O => N-Substituted-Amino-Acid + tRNA  (cytoplasm)
   Genes: HMPREF1442_RS05660

8. alcohol:NAD+ oxidoreductase (OHNADOR)
   2-Hydroxymethylnaphthalene + NAD+ <=> 2-Naphthaldehyde + H+ + NADH  (cytoplasm)
   Genes: HMPREF1442_RS07785 or WP_025448456.1 or HMPREF1442_RS05550

9. alcohol:NAD+ oxidoreductase (OHOR)
   1-Hydroxymethylnaphthalene + NAD+ <=> 1-Naphthaldehyde + H+ + NADH  (cytoplasm)
   Genes: HMPREF1442_RS07785 or WP_025448456.1 or HMPREF1442_RS05550

10. primary_alcohol:NAD+ oxidoreductase (POHNADOR)
   Primary alcohol + NAD+ <=> Aldehyde + H+ + NADH  (cytoplasm)
   Genes: WP_025448456.1 or HMPREF1442_RS07785 or HMPREF1442_RS05550

11. Peroxidase (Multiple Substrates) (PRDX), EC 1.11.1.21, 1.11.1.6, 1.11.1.7
   Hydrogen peroxide + methanol => formaldehyde + 2 H2O  (cytoplasm)
   Genes: HMPREF1442_RS09260 or WP_001949800.1 or HMPREF1442_RS06600 or WP_000961634.1

12. Secondary_alcohol:NAD+ oxidoreductase (SOHOR)
   Secondary alcohol + NAD+ <=> H+ + Ketone + NADH  (cytoplasm)
   Genes: HMPREF1442_RS07785 or WP_025448456.1 or HMPREF1442_RS05550